Model Exported from COBRA Toolbox (emilpaulitz/PCM): MetaCyc:uracil degradation I (reductive)
Organism: an organism or community that the file does not name
5 reactions and 1 gene.

- H2O, water + H+, proton + 3-Ureidopropionate => beta-Alanine + CO2, carbon dioxide + Ammonia in the chloroplast. 3-ureidopropanoate amidohydrolase, no gene assigned. Evidence and GPR from Uniprot or BRENDA
- Nicotinamide adenine dinucleotide phosphate + 5,6-Dihydrouracil => Nicotinamide adenine dinucleotide phosphate - reduced + H+, proton + Uracil in the chloroplast. 5,6-Dihydrouracil:NADP+ oxidoreductase, encoded by ATSus_1_3G26980.
- Nicotinamide adenine dinucleotide phosphate - reduced + H+, proton + Uracil => Nicotinamide adenine dinucleotide phosphate + 5,6-Dihydrouracil in the chloroplast. 5,6-Dihydrouracil:NADP+ oxidoreductase (reversible), encoded by ATSus_1_3G26980.
- H2O, water + 5,6-Dihydrouracil => 3-Ureidopropionate in the chloroplast. 5,6-dihydrouracil amidohydrolase, no gene assigned. Evidence and GPR from Uniprot or BRENDA
- 3-Ureidopropionate => H2O, water + 5,6-Dihydrouracil in the chloroplast. 5,6-dihydrouracil amidohydrolase (reversible), no gene assigned. Evidence and GPR from Uniprot or BRENDA